A KEGG organism pathway
Organism: Jejuibacter calystegiae (Prokaryotes > Bacteria > Enterobacteria > Jejuibacter)
Derived from the reference map by orthology, which does not show that the pathway is active here.

Reaction sequence 1:
Step 1: Pyruvate => (S)-2-Acetolactate. (S)-2-Acetolactate + CO2 <=> 2 Pyruvate (R00226, EC 2.2.1.6). Catalysed by acetolactate synthase I/II/III large subunit: FEM41_00930, alsS (FEM41_01365), FEM41_06505, ilvI (FEM41_09445), FEM41_19490; acetolactate synthase I/III small subunit: ilvN (FEM41_09450); acetolactate synthase II small subunit: ilvM (FEM41_06510).
Step 2: (S)-2-Acetolactate <=> 3-Hydroxy-3-methyl-2-oxobutanoic acid (R05071, EC 1.1.1.86). Catalysed by ketol-acid reductoisomerase: ilvC (FEM41_06535).
Step 3: 3-Hydroxy-3-methyl-2-oxobutanoic acid => (R)-2,3-Dihydroxy-3-methylbutanoate. (R)-2,3-Dihydroxy-3-methylbutanoate + NADP+ <=> 3-Hydroxy-3-methyl-2-oxobutanoic acid + NADPH + H+ (R04440, EC 1.1.1.86). Catalysed by ketol-acid reductoisomerase: ilvC.
Alternative to steps 2-3: (S)-2-Acetolactate => (R)-2,3-Dihydroxy-3-methylbutanoate. (R)-2,3-Dihydroxy-3-methylbutanoate + NADP+ <=> (S)-2-Acetolactate + NADPH + H+ (R04439, EC 1.1.1.86). Catalysed by ketol-acid reductoisomerase: ilvC.
Step 4: (R)-2,3-Dihydroxy-3-methylbutanoate => 3-Methyl-2-oxobutanoic acid. (R)-2,3-Dihydroxy-3-methylbutanoate <=> 3-Methyl-2-oxobutanoic acid + H2O (R04441, EC 4.2.1.9). Catalysed by dihydroxy-acid dehydratase: ilvD (FEM41_06520).
Step 5: 3-Methyl-2-oxobutanoic acid <=> L-Valine. L-Valine + 2-Oxoglutarate <=> 3-Methyl-2-oxobutanoic acid + L-Glutamate (R01214, EC 2.6.1.42). Catalysed by branched-chain amino acid aminotransferase: FEM41_06515.
Step 6: New starting compound: 2-Oxobutanoate => (S)-2-Aceto-2-hydroxybutanoate. Pyruvate + 2-Oxobutanoate <=> (S)-2-Aceto-2-hydroxybutanoate + CO2 (R08648, EC 2.2.1.6). Catalysed by acetolactate synthase I/II/III large subunit: FEM41_00930, alsS, FEM41_06505, ilvI, FEM41_19490; acetolactate synthase I/III small subunit: ilvN; acetolactate synthase II small subunit: ilvM.
Step 7: (S)-2-Aceto-2-hydroxybutanoate <=> (R)-3-Hydroxy-3-methyl-2-oxopentanoate (R05069, EC 1.1.1.86). Catalysed by ketol-acid reductoisomerase: ilvC.
Step 8: (R)-3-Hydroxy-3-methyl-2-oxopentanoate => (R)-2,3-Dihydroxy-3-methylpentanoate. (R)-2,3-Dihydroxy-3-methylpentanoate + NADP+ <=> (R)-3-Hydroxy-3-methyl-2-oxopentanoate + NADPH + H+ (R05068, EC 1.1.1.86). Catalysed by ketol-acid reductoisomerase: ilvC.
Step 9: (R)-2,3-Dihydroxy-3-methylpentanoate => (S)-3-Methyl-2-oxopentanoic acid. (R)-2,3-Dihydroxy-3-methylpentanoate <=> (S)-3-Methyl-2-oxopentanoic acid + H2O (R05070, EC 4.2.1.9). Catalysed by dihydroxy-acid dehydratase: ilvD.
Step 10: (S)-3-Methyl-2-oxopentanoic acid <=> L-Isoleucine. L-Isoleucine + 2-Oxoglutarate <=> (S)-3-Methyl-2-oxopentanoic acid + L-Glutamate (R02199, EC 2.6.1.42). Catalysed by branched-chain amino acid aminotransferase: FEM41_06515.

Reaction sequence 2:
Step 1: Oxaloacetate + Acetyl-CoA => Citrate. Citrate + CoA <=> Acetyl-CoA + H2O + Oxaloacetate (R00351, EC 2.3.3.1). Catalysed by citrate synthase: FEM41_13405.
Step 2: Citrate => Isocitrate. Citrate <=> cis-Aconitate + H2O (R01325, EC 4.2.1.3). Catalysed by aconitate hydratase 2 / 2-methylisocitrate dehydratase: acnB (FEM41_09660); aconitate hydratase A / 2-methylisocitrate dehydratase: acnA (FEM41_18920). Then: Isocitrate <=> cis-Aconitate + H2O (R01900, EC 4.2.1.3). Catalysed by aconitate hydratase 2 / 2-methylisocitrate dehydratase: acnB; aconitate hydratase A / 2-methylisocitrate dehydratase: acnA. Alternatively: Citrate <=> Isocitrate (R01324, EC 4.2.1.3). Catalysed by aconitate hydratase 2 / 2-methylisocitrate dehydratase: acnB; aconitate hydratase A / 2-methylisocitrate dehydratase: acnA.
Step 3: Isocitrate => 2-Oxoglutarate. Isocitrate + NADP+ <=> Oxalosuccinate + NADPH + H+ (R01899, EC 1.1.1.42). Catalysed by isocitrate dehydrogenase: FEM41_15735. Then: Oxalosuccinate <=> 2-Oxoglutarate + CO2 (R00268, EC 1.1.1.42). Catalysed by isocitrate dehydrogenase: FEM41_15735. Alternatively: Isocitrate + NADP+ <=> 2-Oxoglutarate + CO2 + NADPH + H+ (R00267, EC 1.1.1.42). Catalysed by isocitrate dehydrogenase: FEM41_15735.

Reaction sequence 3:
Step 1: L-Glutamate => N-Acetyl-L-glutamate. Acetyl-CoA + L-Glutamate <=> CoA + N-Acetyl-L-glutamate (R00259, EC 2.3.1.1). Catalysed by amino-acid N-acetyltransferase: FEM41_00430.
Step 2: N-Acetyl-L-glutamate => N-Acetyl-L-glutamate 5-phosphate. ATP + N-Acetyl-L-glutamate <=> ADP + N-Acetyl-L-glutamate 5-phosphate (R02649, EC 2.7.2.8). Catalysed by acetylglutamate kinase: argB (FEM41_06405).
Step 3: N-Acetyl-L-glutamate 5-phosphate => N-Acetyl-L-glutamate 5-semialdehyde. N-Acetyl-L-glutamate 5-semialdehyde + Orthophosphate + NADP+ <=> N-Acetyl-L-glutamate 5-phosphate + NADPH + H+ (R03443, EC 1.2.1.38). Catalysed by N-acetyl-gamma-glutamyl-phosphate reductase: argC (FEM41_06400).
Step 4: N-Acetyl-L-glutamate 5-semialdehyde => N-Acetylornithine. N-Acetylornithine + 2-Oxoglutarate <=> N-Acetyl-L-glutamate 5-semialdehyde + L-Glutamate (R02283, EC 2.6.1.11). Catalysed by acetylornithine/N-succinyldiaminopimelate aminotransferase: FEM41_03530.
Step 5: N-Acetylornithine => L-Ornithine. N-Acetylornithine + H2O <=> Acetate + L-Ornithine (R00669, EC 3.5.1.16). Catalysed by acetylornithine deacetylase: argE (FEM41_06395), argE (FEM41_08835).

Reaction sequence 4:
Step 1: 3-Methyl-2-oxobutanoic acid + Acetyl-CoA => alpha-Isopropylmalate. alpha-Isopropylmalate + CoA <=> Acetyl-CoA + 3-Methyl-2-oxobutanoic acid + H2O (R01213, EC 2.3.3.13). Catalysed by 2-isopropylmalate synthase: leuA (FEM41_09440).
Step 2: alpha-Isopropylmalate => (2R,3S)-3-Isopropylmalate. alpha-Isopropylmalate <=> 2-Isopropylmaleate + H2O (R03968, EC 4.2.1.33). Catalysed by 3-isopropylmalate/(R)-2-methylmalate dehydratase large subunit: leuC (FEM41_09430); 3-isopropylmalate/(R)-2-methylmalate dehydratase small subunit: leuD (FEM41_09425). Then: (2R,3S)-3-Isopropylmalate <=> 2-Isopropylmaleate + H2O (R04001, EC 4.2.1.33). Catalysed by 3-isopropylmalate/(R)-2-methylmalate dehydratase large subunit: leuC; 3-isopropylmalate/(R)-2-methylmalate dehydratase small subunit: leuD.
Step 3: (2R,3S)-3-Isopropylmalate => 4-Methyl-2-oxopentanoate. (2R,3S)-3-Isopropylmalate + NAD+ <=> (2S)-2-Isopropyl-3-oxosuccinate + NADH + H+ (R04426, EC 1.1.1.85). Catalysed by 3-isopropylmalate dehydrogenase: leuB (FEM41_09435). Then: 4-Methyl-2-oxopentanoate + CO2 <=> (2S)-2-Isopropyl-3-oxosuccinate (R01652). Non-enzymatic.

Reaction sequence 5:
Step 1: Pyruvate + Thiamin diphosphate => 2-(alpha-Hydroxyethyl)thiamine diphosphate. Pyruvate + Thiamin diphosphate <=> 2-(alpha-Hydroxyethyl)thiamine diphosphate + CO2 (R00014, EC 1.2.4.1, 2.2.1.6). Catalysed by pyruvate dehydrogenase E1 component: aceE (FEM41_09630); acetolactate synthase I/II/III large subunit: FEM41_00930, alsS, FEM41_06505, ilvI, FEM41_19490; acetolactate synthase I/III small subunit: ilvN; acetolactate synthase II small subunit: ilvM.
Step 2: 2-(alpha-Hydroxyethyl)thiamine diphosphate + Enzyme N6-(lipoyl)lysine <=> [Dihydrolipoyllysine-residue acetyltransferase] S-acetyldihydrolipoyllysine + Thiamin diphosphate (R03270, EC 1.2.4.1). Catalysed by pyruvate dehydrogenase E1 component: aceE.
Step 3: [Dihydrolipoyllysine-residue acetyltransferase] S-acetyldihydrolipoyllysine => Acetyl-CoA + Enzyme N6-(dihydrolipoyl)lysine. Acetyl-CoA + Enzyme N6-(dihydrolipoyl)lysine <=> CoA + [Dihydrolipoyllysine-residue acetyltransferase] S-acetyldihydrolipoyllysine (R02569, EC 2.3.1.12). Catalysed by pyruvate dehydrogenase E2 component (dihydrolipoyllysine-residue acetyltransferase): aceF (FEM41_09635).
Alternative to steps 1-3: Pyruvate => Acetyl-CoA. Pyruvate + CoA + NAD+ <=> Acetyl-CoA + CO2 + NADH + H+ (R00209, EC 1.2.1.104). Catalysed by pyruvate dehydrogenase E1 component: aceE; dihydrolipoyl dehydrogenase: lpdA (FEM41_09640); pyruvate dehydrogenase E2 component (dihydrolipoyllysine-residue acetyltransferase): aceF. Alternatively: 2 Reduced ferredoxin + Acetyl-CoA + CO2 + 2 H+ <=> 2 Oxidized ferredoxin + Pyruvate + CoA (R01196, EC 1.2.7.1). Catalysed by pyruvate-ferredoxin/flavodoxin oxidoreductase: nifJ (FEM41_14980), nifJ (FEM41_18630). Alternatively: Pyruvate + CoA + Oxidized flavodoxin <=> Acetyl-CoA + CO2 + Reduced flavodoxin (R10866, EC 1.2.8.1). Catalysed by pyruvate-ferredoxin/flavodoxin oxidoreductase: nifJ.
Step 4: Enzyme N6-(dihydrolipoyl)lysine => Enzyme N6-(lipoyl)lysine. Enzyme N6-(dihydrolipoyl)lysine + NAD+ <=> Enzyme N6-(lipoyl)lysine + NADH + H+ (R07618, EC 1.8.1.4). Catalysed by dihydrolipoyl dehydrogenase: lpdA.

Reaction sequence 6 (genes listed for only part of it):
Step 1: Pyruvate => (R)-2-Methylmalate. Reaction R07399. No gene is listed for this step.
Step 2: (R)-2-Methylmalate => 2-Methylmaleate. (R)-2-Methylmalate <=> 2-Methylmaleate + H2O (R03896, EC 4.2.1.35). Catalysed by 3-isopropylmalate/(R)-2-methylmalate dehydratase large subunit: leuC; 3-isopropylmalate/(R)-2-methylmalate dehydratase small subunit: leuD.
Step 3: 2-Methylmaleate => D-erythro-3-Methylmalate. 2-Methylmaleate + H2O <=> D-erythro-3-Methylmalate (R03898, EC 4.2.1.35). Catalysed by 3-isopropylmalate/(R)-2-methylmalate dehydratase large subunit: leuC; 3-isopropylmalate/(R)-2-methylmalate dehydratase small subunit: leuD.
Step 4: D-erythro-3-Methylmalate => 2-Oxobutanoate. 2-Oxobutanoate + CO2 + NADH + H+ <=> D-erythro-3-Methylmalate + NAD+ (R00994, EC 1.1.1.85). Catalysed by 3-isopropylmalate dehydrogenase: leuB.

Further reactions:
L-Aspartate => 4-Phospho-L-aspartate. ATP + L-Aspartate <=> ADP + 4-Phospho-L-aspartate (R00480, EC 2.7.2.4). Catalysed by aspartate kinase: lysC (FEM41_07165).
4-Phospho-L-aspartate => L-Aspartate 4-semialdehyde. L-Aspartate 4-semialdehyde + Orthophosphate + NADP+ <=> 4-Phospho-L-aspartate + NADPH + H+ (R02291, EC 1.2.1.11). Catalysed by aspartate-semialdehyde dehydrogenase: asd (FEM41_03795).
2-Oxoglutarate <=> L-Glutamate. L-Alanine + 2-Oxoglutarate <=> Pyruvate + L-Glutamate (R00258, EC 2.6.1.2). Catalysed by alanine-synthesizing transaminase: FEM41_22345.
Links 2-Oxoglutarate + L-Phenylalanine and L-Glutamate + Phenylpyruvate. L-Phenylalanine + 2-Oxoglutarate <=> Phenylpyruvate + L-Glutamate (R00694, EC 2.6.1.1). Catalysed by aspartate aminotransferase: FEM41_14470.
Links 2-Oxoglutarate + L-Tyrosine and L-Glutamate + 3-(4-Hydroxyphenyl)pyruvate. L-Tyrosine + 2-Oxoglutarate <=> 3-(4-Hydroxyphenyl)pyruvate + L-Glutamate (R00734, EC 2.6.1.1). Catalysed by aspartate aminotransferase: FEM41_14470.
2-Oxoglutarate => Succinyl-CoA. 2-Oxoglutarate + CoA + NAD+ <=> Succinyl-CoA + CO2 + NADH + H+ (R08549, EC 1.2.1.105). Catalysed by 2-oxoglutarate dehydrogenase E1 component: sucA (FEM41_13430); dihydrolipoyl dehydrogenase: lpdA; 2-oxoglutarate dehydrogenase E2 component (dihydrolipoamide succinyltransferase): odhB (FEM41_13435).
2-Oxoadipate => Glutaryl-CoA. 2-Oxoadipate + CoA + NAD+ <=> Glutaryl-CoA + CO2 + NADH + H+ (R01933, EC 1.2.1.-). Catalysed by dihydrolipoyl dehydrogenase: lpdA; 2-oxoglutarate dehydrogenase E2 component (dihydrolipoamide succinyltransferase): odhB.
(S)-2-Acetolactate => (R)-Acetoin. (S)-2-Acetolactate <=> (R)-Acetoin + CO2 (R02948, EC 4.1.1.5). Catalysed by acetolactate decarboxylase: budA (FEM41_01370).
3-Methyl-2-oxobutanoic acid => 2-Methylpropanoyl-CoA. 3-Methyl-2-oxobutanoic acid + CoA + NAD+ <=> 2-Methylpropanoyl-CoA + CO2 + NADH + H+ (R01210, EC 1.2.1.25). Catalysed by dihydrolipoyl dehydrogenase: lpdA.
2-Oxobutanoate <=> (S)-2-Aminobutanoate. (S)-2-Aminobutanoate + 2-Oxoglutarate <=> 2-Oxobutanoate + L-Glutamate (R10991, EC 2.6.1.42). Catalysed by branched-chain amino acid aminotransferase: FEM41_06515.
(S)-3-Methyl-2-oxopentanoic acid => (S)-2-Methylbutanoyl-CoA. (S)-3-Methyl-2-oxopentanoic acid + CoA + NAD+ <=> (S)-2-Methylbutanoyl-CoA + CO2 + NADH + H+ (R03171, EC 1.2.1.25). Catalysed by dihydrolipoyl dehydrogenase: lpdA.
Oxaloacetate <=> L-Aspartate. L-Aspartate + 2-Oxoglutarate <=> Oxaloacetate + L-Glutamate (R00355, EC 2.6.1.1). Catalysed by aspartate aminotransferase: FEM41_14470.
alpha-Isopropylmalate => (2R,3S)-3-Isopropylmalate. (2R,3S)-3-Isopropylmalate <=> alpha-Isopropylmalate (R10170, EC 4.2.1.33). Catalysed by 3-isopropylmalate/(R)-2-methylmalate dehydratase large subunit: leuC; 3-isopropylmalate/(R)-2-methylmalate dehydratase small subunit: leuD.
(2R,3S)-3-Isopropylmalate => 4-Methyl-2-oxopentanoate. (2R,3S)-3-Isopropylmalate + NAD+ <=> 4-Methyl-2-oxopentanoate + CO2 + NADH + H+ (R10052, EC 1.1.1.85). Catalysed by 3-isopropylmalate dehydrogenase: leuB.
4-Methyl-2-oxopentanoate <=> L-Leucine. L-Leucine + 2-Oxoglutarate <=> 4-Methyl-2-oxopentanoate + L-Glutamate (R01090, EC 2.6.1.42). Catalysed by branched-chain amino acid aminotransferase: FEM41_06515.
4-Methyl-2-oxopentanoate => 3-Methylbutanoyl-CoA. 4-Methyl-2-oxopentanoate + CoA + NAD+ <=> 3-Methylbutanoyl-CoA + CO2 + NADH + H+ (R01651, EC 1.2.1.25). Catalysed by dihydrolipoyl dehydrogenase: lpdA.
2-(2'-Methylthio)ethylmalic acid <=> 3-(2'-Methylthio)ethylmalic acid (R08620, EC 4.2.1.170). Catalysed by 3-isopropylmalate/(R)-2-methylmalate dehydratase large subunit: leuC.
Links 2-Oxo-5-methylthiopentanoic acid and Homomethionine. 2-Oxo-5-methylthiopentanoic acid + L-Amino acid <=> Homomethionine + 2-Oxo acid (R08622, EC 2.6.1.-). Catalysed by branched-chain amino acid aminotransferase: FEM41_06515.
2-(3'-Methylthio)propylmalic acid <=> 3-(3'-Methylthio)propylmalic acid (R08624, EC 4.2.1.170). Catalysed by 3-isopropylmalate/(R)-2-methylmalate dehydratase large subunit: leuC.
Links 2-Oxo-6-methylthiohexanoic acid and Dihomomethionine. 2-Oxo-6-methylthiohexanoic acid + L-Amino acid <=> Dihomomethionine + 2-Oxo acid (R08626, EC 2.6.1.-). Catalysed by branched-chain amino acid aminotransferase: FEM41_06515.
2-(4'-Methylthio)butylmalic acid <=> 3-(4'-Methylthio)butylmalic acid (R08628, EC 4.2.1.170). Catalysed by 3-isopropylmalate/(R)-2-methylmalate dehydratase large subunit: leuC.
2-(5'-Methylthio)pentylmalic acid <=> 3-(5'-Methylthio)pentylmalic acid (R08634, EC 4.2.1.170). Catalysed by 3-isopropylmalate/(R)-2-methylmalate dehydratase large subunit: leuC.
2-(6'-Methylthio)hexylmalic acid <=> 3-(6'-Methylthio)hexylmalic acid (R08641, EC 4.2.1.170). Catalysed by 3-isopropylmalate/(R)-2-methylmalate dehydratase large subunit: leuC.
2-(7'-Methylthio)heptylmalic acid <=> 3-(7'-Methylthio)heptylmalic acid (R08645, EC 4.2.1.170). Catalysed by 3-isopropylmalate/(R)-2-methylmalate dehydratase large subunit: leuC.

This pathway is 2-Oxocarboxylic acid metabolism - Jejuibacter calystegiae.
KEGG pathway izh01210
Class: Pathway map

Modules complete in this genome:
Valine/isoleucine biosynthesis, pyruvate => valine / 2-oxobutanoate => isoleucine (M00019)
Ornithine biosynthesis, glutamate => ornithine (M00028)
Citrate cycle, first carbon oxidation, oxaloacetate => 2-oxoglutarate (M00010)
Citrate cycle, second carbon oxidation, 2-oxoglutarate => oxaloacetate (M00011)
Leucine biosynthesis, 2-oxoisovalerate => 2-oxoisocaproate (M00432)
Pyruvate oxidation, pyruvate => acetyl-CoA (M00307)
